One subsystem of Generic genome-scale metabolic model of Homo sapiens (WalhoutLab/eFPA), a genome-scale metabolic model of Homo sapiens: 37 reactions and 49 genes.

1. HMR_0712, EC 1.1.1.42
   isocitrate + NADP+ => AKG + CO2 + NADPH  (peroxisome)
   Genes: IDH1 or IDH2
   Evidence: PMID 15173171, 10521434

2. HMR_3992, EC 1.6.2.2
   2 ferricytochrome B5 + NADH <=> 2 ferrocytochrome B5 + H+ + NAD+  (cytosol)
   Genes: CYB5R4 or CYB5R3 or CYB5R1 or CYB5R2 or CYB5R5
   Evidence: PMID 2500149, 6841358, 7294831, 8143727

3. HMR_4228, EC 1.13.11.6
   3-hydroxyanthranilate + O2 => 2-amino-3-carboxymuconate semialdehyde + H+  (cytosol)
   Genes: HAAO
   Evidence: PMID 12007609

4. HMR_4263, EC 3.6.1.22
   H2O + NAD+ => AMP + 2 H+ + nicotinamide D-ribonucleotide  (cytosol)
   Genes: NUDT12

5. HMR_4259, EC 3.5.1.42
   H2O + nicotinamide D-ribonucleotide => H+ + NH3 + nicotinate ribonucleotide  (cytosol)
   Evidence: PMID 7021549

6. HMR_4252, EC 3.1.3.5
   H2O + nicotinate ribonucleotide => nicotinate D-ribonucleoside + Pi  (cytosol)
   Genes: ACP3 or NT5C2 or NT5C1A or NT5C3A or NT5C or NT5E or NT5C3B or RBAK or NT5C1B or NT5M or NT5C1B-RDH14
   Evidence: PMID 11690631, 17405878, 6284244, 7999131

7. HMR_4253
   ATP + nicotinate D-ribonucleoside => ADP + H+ + nicotinate ribonucleotide  (cytosol)
   Genes: NMRK2 or NMRK1

8. HMR_4254, EC 2.4.2.11
   H+ + nicotinate + PRPP <=> nicotinate ribonucleotide + PPi  (cytosol)
   Genes: NAPRT
   Evidence: PMID 17604275

9. HMR_4257, EC 2.7.7.1, 2.7.7.18
   ATP + H+ + nicotinate ribonucleotide <=> deamido-NAD + PPi  (cytosol)
   Genes: NMNAT2 or NMNAT3 or NMNAT1

10. HMR_4255, EC 3.6.1.22, 3.6.1.9
   deamido-NAD + H2O => AMP + 2 H+ + nicotinate ribonucleotide  (cytosol)
   Genes: NUDT12 or ENPP3 or ENPP1
   Evidence: PMID 11579996, 11946484

11. HMR_4260, EC 6.3.5.1
   ATP + deamido-NAD + glutamine + H2O => AMP + glutamate + H+ + NAD+ + PPi  (cytosol)
   Genes: NADSYN1
   Evidence: PMID 11947665, 12547821, 2107886

12. HMR_4261, EC 6.3.5.1
   ATP + deamido-NAD + NH3 => AMP + NAD+ + PPi  (cytosol)
   Genes: NADSYN1

13. HMR_4662, EC 2.4.2.1
   nicotinate D-ribonucleoside + Pi => H+ + nicotinate + ribose-1-phosphate  (cytosol)
   Genes: PNP
   Evidence: PMID 2301, 37803

14. HMR_8791, EC 2.4.2.1
   H+ + nicotinamide + ribose-1-phosphate <=> nicotinamide ribonucleoside + Pi  (cytosol)
   Genes: PNP

15. HMR_4265, EC 2.7.1.22
   ATP + nicotinamide ribonucleoside => ADP + H+ + nicotinamide D-ribonucleotide  (cytosol)
   Genes: NMRK2 or NMRK1

16. HMR_4262, EC 2.4.2.12
   nicotinamide D-ribonucleotide + PPi <=> H+ + nicotinamide + PRPP  (cytosol)
   Genes: NAMPT
   Evidence: PMID 12555668, 1443581, 14612543, 4344987, 6176238

17. HMR_7676, EC 2.1.1.1
   nicotinamide + SAM => 1-methylnicotinamide + SAH  (cytosol)
   Genes: NNMT

18. HMR_7677, EC 1.2.3.1
   1-methylnicotinamide + H2O + O2 => H+ + H2O2 + N1-methyl-4-pyridone-5-carboxamide  (cytosol)
   Genes: AOX1

19. HMR_7678, EC 1.2.3.1
   1-methylnicotinamide + H2O + O2 => H+ + H2O2 + N1-methyl-2-pyridone-5-carboxamide  (cytosol)
   Genes: AOX1

20. HMR_4251, EC 2.4.2.19
   2 H+ + PRPP + quinolinate => CO2 + nicotinate ribonucleotide + PPi  (cytosol)
   Genes: QPRT
   Evidence: PMID 17868694

21. HMR_4264, EC 3.1.3.5
   H2O + nicotinamide D-ribonucleotide => nicotinamide ribonucleoside + Pi  (cytosol)
   Genes: ACP3 or NT5C2 or NT5C1A or NT5C3A or NT5C or NT5E or NT5C3B or NT5C1B or NT5M or NT5C1B-RDH14

22. Nicotinamide-Nucleotide Adenylyltransferase, EC 2.7.4.6
   ATP + H+ + nicotinamide D-ribonucleotide => NAD+ + PPi  (cytosol)
   Genes: NMNAT2 or NMNAT3

23. HMR_4267, EC 2.7.7.1
   ATP + H+ + nicotinamide D-ribonucleotide => NAD+ + PPi  (mitochondria)
   Genes: NMNAT2 or NMNAT3 or NMNAT1

24. HMR_4268, EC 2.7.1.23
   ATP + NAD+ => ADP + H+ + NADP+  (mitochondria)
   Genes: NADK or NADK2
   Evidence: PMID 11594753

25. HMR_4269, EC 2.7.1.23
   ATP + NAD+ => ADP + H+ + NADP+  (cytosol)
   Genes: NADK or NADK2
   Evidence: PMID 11594753

26. HMR_4270, EC 3.1.3.2
   H2O + NADP+ => NAD+ + Pi  (cytosol)
   Genes: ACP3 or ACP5 or ACP4 or ACP1 or PXYLP1 or ACP6 or ACP7

27. HMR_4276, EC 2.7.7.1
   ATP + H+ + nicotinate ribonucleotide <=> deamido-NAD + PPi  (nucleus)
   Genes: NMNAT1

28. HMR_4278, EC 6.3.5.1
   ATP + deamido-NAD + NH3 => AMP + NAD+ + PPi  (nucleus)
   Genes: NADSYN1

29. HMR_4279, EC 2.7.1.23
   ATP + NAD+ => ADP + H+ + NADP+  (nucleus)
   Genes: NADK or NADK2
   Evidence: PMID 11594753

30. HMR_7142, EC 3.2.2.5
   H2O + NAD+ => ADP-ribose + H+ + nicotinamide  (extracellular)
   Genes: CD38 or BST1

31. HMR_7143, EC 3.2.2.5
   H2O + NAD+ => ADP-ribose + H+ + nicotinamide  (cytosol)
   Genes: CD38 or BST1

32. HMR_7623, EC 2.4.2.31
   [protein]-L-arginine + NAD+ => [protein]-omega-N-(ADP-D-ribosyl)-L-arginine + H+ + nicotinamide  (cytosol)
   Genes: SIRT6 or ART4 or ART1 or ART3 or ART5

33. HMR_7625, EC 2.4.2.31
   [protein]-L-arginine + H2O + NAD+ => [protein] + H+ + N(omega)-(ADP-D-ribosyl)-L-arginine + nicotinamide  (cytosol)
   Genes: SIRT6 or ART4 or ART1 or ART3 or ART5

34. HMR_7627, EC 3.2.2.5
   H2O + NADP+ => ADP-ribose-2-phosphate + H+ + nicotinamide  (cytosol)
   Genes: CD38 or BST1

35. HMR_8788, EC 3.2.2.5
   H2O + NADP+ => ADP-ribose-2-phosphate + H+ + nicotinamide  (extracellular)
   Genes: CD38 or BST1

36. HMR_8790, EC 2.7.7.1
   ATP + H+ + nicotinamide D-ribonucleotide => NAD+ + PPi  (nucleus)
   Genes: NMNAT1

37. Nicotinate-Nucleotide Adenylyltransferase, Mitochondrial, EC 2.7.7.18
   ATP + H+ + nicotinate ribonucleotide => PPi + deamido-NAD  (mitochondria)
   Genes: NMNAT3
   Evidence: PMID 12574164

Subsystem: Nicotinate and nicotinamide metabolism